Pathway: Mycolic acid biosynthesis - Corynebacterium diphtheriae HC01
KEGG pathway cdt00074
Organism: Corynebacterium diphtheriae HC01 (Prokaryotes > Bacteria > Actinomycetota > Corynebacterium)
Genes are placed on KEGG's reference pathway by orthology. The organism may not use every step.
Class: Metabolism > Lipid metabolism

Mycolic acids are alpha-alkyl, beta-hydroxy long-chain fatty acids, which are essential components of the cell walls of mycobacteria and related bacteria such as Nocardia and Rhodococcus. The structures of mycolic acids are composed of a meromycolic chain and an alpha-branch. Functional groups and carbon chain lengths vary depending on the genus, species and strain levels of bacteria. Corynebacteria also synthesize mycolic acids, called corynomycolic acids, which are shorter and less modified than mycobacterial mycolic acids. In mycobacteria, the biosynthetic pathway starts with de novo synthesis and elongation of fatty acids by FAS I and FAS II, respectively. FAS II products undergo further elongation, desaturation and modification to produce meromycolic acids, while carboxylation of very-long-chain acyl-CoA further elongated by FAS I yields carboxyacyl-CoA (alpha-branch). Mycolic beta-ketoester formed by condensation of the activated meromycolic chain and the carboxylated acyl chain, upon reduction, leads to the mature mycolate, TMM (trehalose monomycolate). Mycolyltransferase (Ag85) then catalyzes the transfer of a mycolate from TMM to the cell wall arabinogalactan and to other TMMs to form mAGP and TDM (trehalose dimycolate), respectively.

Mycolic acid biosynthesis, meromycolic acid + alpha-carboxyacyl-CoA + trehalose => TMM => TDM/mAGP/GMM (module M00887, complete in this genome):
(1) Very-long-chain acyl-CoA => Very-long-chain alpha-carboxyacyl-CoA. ATP + Very-long-chain acyl-CoA + HCO3- <=> ADP + Orthophosphate + Very-long-chain alpha-carboxyacyl-CoA (R13256, EC 6.4.1.-). Catalysed by acetyl-CoA/propionyl-CoA/long-chain acyl-CoA carboxylase, biotin carboxylase, biotin carboxyl carrier protein: accBC (CDHC01_0589); propionyl-CoA/long-chain acyl-CoA carboxylase carboxyl transferase subunit: accD1 (CDHC01_0597), pccB1 (CDHC01_0599); acyl-CoA carboxylase epsilon subunit: CDHC01_0596.
(2) New starting compound: Meromycolic acid => Meromycoloyl-[acp Pks13]. ATP + Meromycolic acid + Acyl-carrier protein <=> AMP + Diphosphate + Meromycoloyl-[acp Pks13] (R13274, EC 6.2.1.-). Catalysed by fatty acyl-AMP ligase FadD32: fadD1 (CDHC01_2080).
(3) Meromycoloyl-[acp Pks13] + Very-long-chain alpha-carboxyacyl-CoA + alpha,alpha-Trehalose => Trehalose mycolic-beta-ketoester. Meromycoloyl-[acp] + Very-long-chain alpha-carboxyacyl-CoA + alpha,alpha-Trehalose <=> Trehalose mycolic-beta-ketoester + CoA + CO2 + Acyl-carrier protein (R13275). Catalysed by polyketide synthase 13: pks13 (CDHC01_2079).
(4) Trehalose mycolic-beta-ketoester => Trehalose monomycolate. Trehalose monomycolate + NADP+ <=> Trehalose mycolic-beta-ketoester + NADPH + H+ (R13276). Catalysed by mycolic acid reductase: cmrA (CDHC01_1744).
(5) Trehalose monomycolate => Trehalose dimycolate. 2 Trehalose monomycolate <=> alpha,alpha-Trehalose + Trehalose dimycolate (R13277, EC 2.3.1.122). Catalysed by diacylglycerol O-acyltransferase / trehalose O-mycolyltransferase / mycolyltransferase Ag85: cmtB (CDHC01_2084).
(6) From the product of step 4: Trehalose monomycolate => mAGP. Trehalose monomycolate + AGP <=> alpha,alpha-Trehalose + mAGP (R13278, EC 2.3.1.-). Catalysed by diacylglycerol O-acyltransferase / trehalose O-mycolyltransferase / mycolyltransferase Ag85: cmtB.
(7) From the product of step 4: Trehalose monomycolate + D-Glucose => Glucose monomycolate. Trehalose monomycolate + D-Glucose <=> alpha,alpha-Trehalose + Glucose monomycolate (R13280, EC 2.3.1.-). Catalysed by diacylglycerol O-acyltransferase / trehalose O-mycolyltransferase / mycolyltransferase Ag85: cmtB.

Further reactions:
- Acetyl-CoA => Malonyl-CoA. ATP + Acetyl-CoA + HCO3- <=> ADP + Orthophosphate + Malonyl-CoA (R00742, EC 6.4.1.2). Catalysed by acetyl-CoA/propionyl-CoA/long-chain acyl-CoA carboxylase, biotin carboxylase, biotin carboxyl carrier protein: accBC.
- Malonyl-CoA + Acyl-carrier protein => Malonyl-[acyl-carrier protein]. Malonyl-CoA + Acyl-carrier protein <=> CoA + Malonyl-[acyl-carrier protein] (R01626, EC 2.3.1.-). Catalysed by fatty acid synthase, bacteria type: fas (CDHC01_1755).
- Apo-[acyl-carrier protein] => Acyl-carrier protein. CoA + Apo-[acyl-carrier protein] <=> Adenosine 3',5'-bisphosphate + Acyl-carrier protein (R01625, EC 2.7.8.7). Catalysed by holo-[acyl-carrier protein] synthase: acpS (CDHC01_1754); enterobactin synthetase component D / holo-[acyl-carrier protein] synthase: pptA (CDHC01_1417).

Other genes on the map:
- /: holo-[acyl-carrier protein] synthase [EC:6.3.2.14 2.7.8.7]
- acpM (CDHC01_1628): acyl carrier protein [K02078]
- pccB2 (CDHC01_2078): propionyl-CoA carboxylase complex

Modules complete in this genome:
- Mycolic acid biosynthesis, meromycolic acid + alpha-carboxyacyl-CoA + trehalose => TMM => TDM/mAGP/GMM (M00887)
